One subsystem of KBase model GCF_001025155.1, a genome-scale metabolic model of Bifidobacterium angulatum DSM 20098 = JCM 7096: 4 reactions and 4 genes.
The model file names no subsystems; reactions are grouped by the subsystem or pathway that their identifiers have in BiGG, VMH, KEGG or MetaCyc, so a group may be only a fragment of its pathway.

reaction | equation | compartment | EC | gene rule | PMID
propanoyl-CoA:formate C-propanoyltransferase | CoA + 2-Oxobutyrate <=> Formate + Propionyl-CoA | cytosol | 2.3.1.-, 2.3.1.54 | pflB [BBAG_RS03385] | -
propanoyl-CoA:phosphate propanoyltransferase | Phosphate + Propionyl-CoA <=> CoA + Propionyl phosphate | cytosol | 2.3.1.-, 2.3.1.222, 2.3.1.8 | pta [BBAG_RS05020] | -
ATP:propanoate phosphotransferase | ATP + Propionate <=> ADP + Propionyl phosphate | cytosol | 2.7.2.1, 2.7.2.15 | BBAG_RS05015 | -
Propane-1,2-diol:NAD+ oxidoreductase | NAD + 1,2-Propanediol <=> NADH + H+ + L-Lactaldehyde | cytosol | 1.1.1.77 | fucO [BBAG_RS06450] | -

Subsystem: Propanoate metabolism